Glycerophospholipid metabolism in Lactobacillus crispatus 125 2 CHN
Subsystem of AGORA2 Lactobacillus crispatus 125 2 CHN, a genome-scale metabolic model of Lactobacillus crispatus 125 2 CHN, version 2.01. It holds 72 reactions and 16 genes.
Reactions are grouped by the subsystem they have in other AGORA2 strains.

reaction | equation | compartment | EC | gene rule | PMID
apolipoprotein N acyl transferase | Acetyl-CoA + H2O + 2,3,4,5-Tetrahydrodipicolinate <=> N Acetyl L 2 amino 6 oxopimelate + CoA | cytoplasm | 2.3.1.- | 575595.3.1048.peg or 575595.3.168.peg or 575595.3.2049.peg | -
myristoyl-cardiolipin synthase | 2 Phosphatidylglycerol (ditetradecanoyl, n-C14:0) <=> cardiolipin (tetratetradecanoyl, n-C14:0) + Glycerol | cytoplasm | 2.7.8.- | 575595.3.peg.1841 or 575595.3.peg.203 | -
palmitoyl-cardiolipin synthase | 2 Phosphatidylglycerol (dihexadecanoyl, n-C16:0) <=> cardiolipin (tetrahexadecanoyl, n-C16:0) + Glycerol | cytoplasm | 2.7.8.- | 575595.3.peg.1841 or 575595.3.peg.203 | -
stearoyl-cardiolipin synthase | 2 Phosphatidylglycerol (dioctadecanoyl, n-C18:0) <=> cardiolipin (tetraoctadecanoyl, n-C18:0) + Glycerol | cytoplasm | 2.7.8.- | 575595.3.peg.1841 or 575595.3.peg.203 | -
anteisopentadecanoyl-cardiolipin synthase | 2 Phosphatidylglycerol (12-methyl-tetradecanoyl, anteiso-C15) <=> cardiolipin (12-methyl-tetradecanoyl, anteiso-C15) + Glycerol | cytoplasm | 2.7.8.- | 575595.3.peg.1841 or 575595.3.peg.203 | -
anteisoheptadecanoyl-cardiolipin synthase | 2 Phosphatidylglycerol (14-methyl-hexadecanoyl, anteiso-C17) <=> cardiolipin (14-methyl-hexadecanoyl, anteiso-C17) + Glycerol | cytoplasm | 2.7.8.- | 575595.3.peg.1841 or 575595.3.peg.203 | -
isotetradecanoyl-cardiolipin synthase | 2 Phosphatidylglycerol (12-methyltridecanoyl, iso-C14) <=> cardiolipin (12-methyl-tridecanoyl, iso-C14) + Glycerol | cytoplasm | 2.7.8.- | 575595.3.peg.1841 or 575595.3.peg.203 | -
isopentadecanoyl-cardiolipin synthase | 2 Phosphatidylglycerol (13-methyltetradecanoyl, iso-C15) <=> cardiolipin (13-methyl-tetradecanoyl, iso-C15) + Glycerol | cytoplasm | 2.7.8.- | 575595.3.peg.1841 or 575595.3.peg.203 | -
isohexadecanoyl-cardiolipin synthase | 2 Phosphatidylglycerol (14-methylpentadecanoyl, iso-C16) <=> cardiolipin (14-methyl-pentadecanoyl, iso-C16) + Glycerol | cytoplasm | 2.7.8.- | 575595.3.peg.1841 or 575595.3.peg.203 | -
isoheptadecanoyl-cardiolipin synthase | 2 Phosphatidylglycerol (15-methyl-hexadecanoyl, iso-C17) <=> cardiolipin (15-methyl-hexadecanoyl, iso-C17) + Glycerol | cytoplasm | 2.7.8.- | 575595.3.peg.1841 or 575595.3.peg.203 | -
Glycerol Kinase | ATP + Glycerol => ADP + Glycerol 3-phosphate + H+ | cytoplasm | 2.7.1.30 | 575595.3.peg.1152 | -
glycerol-3-phosphate acyltransferase (C12:0) | Dodecanoyl-ACP (n-C12:0ACP) + Glycerol 3-phosphate => 1-acyl-sn-glycerol 3-phosphate(2-) + acyl carrier protein | cytoplasm | 2.3.1.15 | 575595.3.peg.368 and 575595.3.peg.538 | -
1-tetradecanoyl-sn-glycerol 3-phosphate O-acyltransferase (n-C12:0) | 1-acyl-sn-glycerol 3-phosphate(2-) + Dodecanoyl-ACP (n-C12:0ACP) => acyl carrier protein + 1,2-didodecanoyl-sn-glycerol 3-phosphate | cytoplasm | 2.3.1.51 | 575595.3.peg.505 | -
CDP-diacylglycerol synthetase (n-C12:0) | CTP + H+ + 1,2-didodecanoyl-sn-glycerol 3-phosphate => CDP-1,2-didodecanoylglycerol + Diphosphate | cytoplasm | 2.7.7.41 | 575595.3.peg.498 | -
Phosphatidylglycerol synthase (n-C12:0) | CDP-1,2-didodecanoylglycerol + Glycerol 3-phosphate => CMP + H+ + Phosphatidylglycerophosphate (didodecanoyl, n-C12:0) | cytoplasm | 2.7.8.5 | 575595.3.peg.98 | -
glycerol-3-phosphate acyltransferase (C14:0) | Glycerol 3-phosphate + Myristoyl-ACP (n-C14:0ACP) => 1-tetradecanoyl-sn-glycerol 3-phosphate + acyl carrier protein | cytoplasm | 2.3.1.15 | 575595.3.peg.368 and 575595.3.peg.538 | -
myristoyl-1-acylglycerol-3-phosphate O-acyltransferase | 1-tetradecanoyl-sn-glycerol 3-phosphate + Tetradecanoyl-CoA (n-C14:0CoA) => CoA + 1,2-ditetradecanoyl-sn-glycerol 3-phosphate | cytoplasm | 2.3.1.51 | 575595.3.peg.505 | -
CDP-diacylglycerol synthetase (n-C14:0) | CTP + H+ + 1,2-ditetradecanoyl-sn-glycerol 3-phosphate => CDP-1,2-ditetradecanoylglycerol + Diphosphate | cytoplasm | 2.7.7.41 | 575595.3.peg.498 | -
Phosphatidylglycerol synthase (n-C14:0) | CDP-1,2-ditetradecanoylglycerol + Glycerol 3-phosphate => CMP + H+ + Phosphatidylglycerophosphate (ditetradecanoyl, n-C14:0) | cytoplasm | 2.7.8.5 | 575595.3.peg.98 | -
1-tetradecanoyl-sn-glycerol 3-phosphate O-acyltransferase (n-C14:0) | 1-tetradecanoyl-sn-glycerol 3-phosphate + Myristoyl-ACP (n-C14:0ACP) => acyl carrier protein + 1,2-ditetradecanoyl-sn-glycerol 3-phosphate | cytoplasm | 2.3.1.51 | 575595.3.peg.505 | -
glycerol-3-phosphate acyltransferase (C14:1) | Glycerol 3-phosphate + cis-tetradec-7-enoyl-[acyl-carrier protein] (n-C14:1) => 1-tetradec-7-enoyl-sn-glycerol 3-phosphate + acyl carrier protein | cytoplasm | 2.3.1.15 | 575595.3.peg.368 and 575595.3.peg.538 | -
1-tetradec-7-enoyl-sn-glycerol 3-phosphate O-acyltransferase (n-C14:1) | 1-tetradec-7-enoyl-sn-glycerol 3-phosphate + cis-tetradec-7-enoyl-[acyl-carrier protein] (n-C14:1) => acyl carrier protein + 1,2-ditetradec-7-enoyl-sn-glycerol 3-phosphate | cytoplasm | 2.3.1.51 | 575595.3.peg.505 | -
CDP-diacylglycerol synthetase (n-C14:1) | CTP + H+ + 1,2-ditetradec-7-enoyl-sn-glycerol 3-phosphate => CDP-1,2-ditetradec-7-enoylglycerol + Diphosphate | cytoplasm | 2.7.7.41 | 575595.3.peg.498 | -
Phosphatidylglycerol synthase (n-C14:1) | CDP-1,2-ditetradec-7-enoylglycerol + Glycerol 3-phosphate => CMP + H+ + Phosphatidylglycerophosphate (ditetradec-7-enoyl, n-C14:1) | cytoplasm | 2.7.8.5 | 575595.3.peg.98 | -
glycerol-3-phosphate acyltransferase (C16:0) | Glycerol 3-phosphate + Palmitoyl-ACP (n-C16:0ACP) => 1-hexadecanoyl-sn-glycerol 3-phosphate + acyl carrier protein | cytoplasm | 2.3.1.15 | 575595.3.peg.368 and 575595.3.peg.538 | -
palmitoyl-1-acylglycerol-3-phosphate O-acyltransferase | 1-hexadecanoyl-sn-glycerol 3-phosphate + Palmitoyl-CoA (n-C16:0CoA) => CoA + 1,2-dihexadecanoyl-sn-glycerol 3-phosphate | cytoplasm | 2.3.1.51 | 575595.3.peg.505 | -
CDP-diacylglycerol synthetase (n-C16:0) | CTP + H+ + 1,2-dihexadecanoyl-sn-glycerol 3-phosphate => CDP-1,2-dihexadecanoylglycerol + Diphosphate | cytoplasm | 2.7.7.41 | 575595.3.peg.498 | -
Phosphatidylglycerol synthase (n-C16:0) | CDP-1,2-dihexadecanoylglycerol + Glycerol 3-phosphate => CMP + H+ + Phosphatidylglycerophosphate (dihexadecanoyl, n-C16:0) | cytoplasm | 2.7.8.5 | 575595.3.peg.98 | -
1-hexadecanoyl-sn-glycerol 3-phosphate O-acyltransferase (n-C16:0) | 1-hexadecanoyl-sn-glycerol 3-phosphate + Palmitoyl-ACP (n-C16:0ACP) => acyl carrier protein + 1,2-dihexadecanoyl-sn-glycerol 3-phosphate | cytoplasm | 2.3.1.51 | 575595.3.peg.505 | -
glycerol-3-phosphate acyltransferase (C16:1) | Glycerol 3-phosphate + cis-hexadec-9-enoyl-[acyl-carrier protein] (n-C16:1) => 1-hexadec-9-enoyl-sn-glycerol 3-phosphate + acyl carrier protein | cytoplasm | 2.3.1.15 | 575595.3.peg.368 and 575595.3.peg.538 | -
1-hexadec-7-enoyl-sn-glycerol 3-phosphate O-acyltransferase (n-C16:1) | 1-hexadec-9-enoyl-sn-glycerol 3-phosphate + cis-hexadec-9-enoyl-[acyl-carrier protein] (n-C16:1) => acyl carrier protein + 1,2-dihexadec-9-enoyl-sn-glycerol 3-phosphate | cytoplasm | 2.3.1.51 | 575595.3.peg.505 | -
CDP-diacylglycerol synthetase (n-C16:1) | CTP + H+ + 1,2-dihexadec-9-enoyl-sn-glycerol 3-phosphate => CDP-1,2-dihexadec-9-enoylglycerol + Diphosphate | cytoplasm | 2.7.7.41 | 575595.3.peg.498 | -
Phosphatidylglycerol synthase (n-C16:1) | CDP-1,2-dihexadec-9-enoylglycerol + Glycerol 3-phosphate => CMP + H+ + Phosphatidylglycerophosphate (dihexadec-9-enoyl, n-C16:1) | cytoplasm | 2.7.8.5 | 575595.3.peg.98 | -
glycerol-3-phosphate acyltransferase (C18:0) | Glycerol 3-phosphate + Octadecanoyl-ACP (n-C18:0ACP) => 1-octadecanoyl-sn-glycerol 3-phosphate + acyl carrier protein | cytoplasm | 2.3.1.15 | 575595.3.peg.368 and 575595.3.peg.538 | -
stearoyl-1-acylglycerol-3-phosphate O-acyltransferase | 1-octadecanoyl-sn-glycerol 3-phosphate + Stearoyl-CoA (n-C18:0CoA) => CoA + 1,2-dioctadecanoyl-sn-glycerol 3-phosphate | cytoplasm | 2.3.1.51 | 575595.3.peg.505 | -
CDP-diacylglycerol synthetase (n-C18:0) | CTP + H+ + 1,2-dioctadecanoyl-sn-glycerol 3-phosphate => CDP-1,2-dioctadecanoylglycerol + Diphosphate | cytoplasm | 2.7.7.41 | 575595.3.peg.498 | -
Phosphatidylglycerol synthase (n-C18:0) | CDP-1,2-dioctadecanoylglycerol + Glycerol 3-phosphate => CMP + H+ + Phosphatidylglycerophosphate (dioctadecanoyl, n-C18:0) | cytoplasm | 2.7.8.5 | 575595.3.peg.98 | -
1-octadecanoyl-sn-glycerol 3-phosphate O-acyltransferase (n-C18:0) | 1-octadecanoyl-sn-glycerol 3-phosphate + Octadecanoyl-ACP (n-C18:0ACP) => acyl carrier protein + 1,2-dioctadecanoyl-sn-glycerol 3-phosphate | cytoplasm | 2.3.1.51 | 575595.3.peg.505 | -
glycerol-3-phosphate acyltransferase (C18:1) | Glycerol 3-phosphate + cis-octadec-11-enoyl-[acyl-carrier protein] (n-C18:1) => 1-octadec-11-enoyl-sn-glycerol 3-phosphate + acyl carrier protein | cytoplasm | 2.3.1.15 | 575595.3.peg.368 and 575595.3.peg.538 | -
1-octadec-7-enoyl-sn-glycerol 3-phosphate O-acyltransferase (n-C18:1) | 1-octadec-11-enoyl-sn-glycerol 3-phosphate + cis-octadec-11-enoyl-[acyl-carrier protein] (n-C18:1) => acyl carrier protein + 1,2-dioctadec-11-enoyl-sn-glycerol 3-phosphate | cytoplasm | 2.3.1.51 | 575595.3.peg.505 | -
CDP-diacylglycerol synthetase (n-C18:1) | CTP + H+ + 1,2-dioctadec-11-enoyl-sn-glycerol 3-phosphate => CDP-1,2-dioctadec-11-enoylglycerol + Diphosphate | cytoplasm | 2.7.7.41 | 575595.3.peg.498 | -
Phosphatidylglycerol synthase (n-C18:1) | CDP-1,2-dioctadec-11-enoylglycerol + Glycerol 3-phosphate => CMP + H+ + Phosphatidylglycerophosphate (dioctadec-11-enoyl, n-C18:1) | cytoplasm | 2.7.8.5 | 575595.3.peg.98 | -
anteisopentadecanoyl-glycerol-3-phosphate O-acyltransferase | fa4coa,Anteiso-C15:0 CoA Anteisopentadecanoyl-CoA + Glycerol 3-phosphate + H+ => 1-anteisopentadecanoyl-sn-glycerol 3-phosphate (12-methyl-tetradecanoyl, anteiso-C15) + CoA | cytoplasm | 2.3.1.15 | 575595.3.peg.368 and 575595.3.peg.538 | -
anteisopentadecanoyl-1-acylglycerol-3-phosphate O-acyltransferase | 1-anteisopentadecanoyl-sn-glycerol 3-phosphate (12-methyl-tetradecanoyl, anteiso-C15) + fa4coa,Anteiso-C15:0 CoA Anteisopentadecanoyl-CoA => CoA + H+ + 1,2-dianteisopentadecanoyl-sn-glycerol 3-phosphate (12-methyl-tetradecanoyl, anteiso-C15) | cytoplasm | 2.3.1.51 | 575595.3.peg.505 | -
anteisopentadecanoyl-phosphatidate cytidylyltransferase | CTP + H+ + 1,2-dianteisopentadecanoyl-sn-glycerol 3-phosphate (12-methyl-tetradecanoyl, anteiso-C15) => CDP-1,2-dianteisopentadecanoylglycerol (12-methyl-tetradecanoyl, anteiso-C15) + Diphosphate | cytoplasm | 2.7.7.41 | 575595.3.peg.498 | -
anteisopentadecanoyl-CDPdiacylglycerolsn-glycerol-3-phosphate 3-phosphatidyltransferase | CDP-1,2-dianteisopentadecanoylglycerol (12-methyl-tetradecanoyl, anteiso-C15) + Glycerol 3-phosphate => CMP + H+ + Phosphatidylglycerophosphate (12-methyl-tetradecanoyl, anteiso-C15) | cytoplasm | 2.7.8.5 | 575595.3.peg.98 | -
anteisoheptadecanoyl-glycerol-3-phosphate O-acyltransferase | fa12coa,Anteiso-C17:0 CoA Anteisoheptadecanoyl-CoA + Glycerol 3-phosphate => 1-anteisoheptadecanoyl-sn-glycerol 3-phosphate (14-methyl-hexadecanoyl, anteiso-C17) + CoA | cytoplasm | 2.3.1.15 | 575595.3.peg.368 and 575595.3.peg.538 | -
anteisoheptadecanoyl-1-acylglycerol-3-phosphate O-acyltransferase | 1-anteisoheptadecanoyl-sn-glycerol 3-phosphate (14-methyl-hexadecanoyl, anteiso-C17) + fa12coa,Anteiso-C17:0 CoA Anteisoheptadecanoyl-CoA => CoA + 1,2-dianteisoheptadecanoyl-sn-glycerol 3-phosphate (14-methyl-hexadecanoyl, anteiso-C17) | cytoplasm | 2.3.1.51 | 575595.3.peg.505 | -
anteisoheptadecanoyl-phosphatidate cytidylyltransferase | CTP + H+ + 1,2-dianteisoheptadecanoyl-sn-glycerol 3-phosphate (14-methyl-hexadecanoyl, anteiso-C17) => CDP-1,2-dianteisoheptadecanoylglycerol (14-methyl-hexadecanoyl, anteiso-C17) + Diphosphate | cytoplasm | 2.7.7.41 | 575595.3.peg.498 | -
anteisoheptadecanoyl-CDPdiacylglycerolsn-glycerol-3-phosphate 3-phosphatidyltransferase | CDP-1,2-dianteisoheptadecanoylglycerol (14-methyl-hexadecanoyl, anteiso-C17) + Glycerol 3-phosphate => CMP + H+ + Phosphatidylglycerophosphate (14-methyl-hexadecanoyl, anteiso-C17) | cytoplasm | 2.7.8.5 | 575595.3.peg.98 | -
isotetradecanoyl-glycerol-3-phosphate O-acyltransferase | Glycerol 3-phosphate + H+ + fa1coa,Iso-C14:0 CoA Isotetradecanoyl-CoA => 1-isotetradecanoyl-sn-glycerol 3-phosphate (12-methyl-tridecanoyl, iso-C14) + CoA | cytoplasm | 2.3.1.15 | 575595.3.peg.368 and 575595.3.peg.538 | -
isotetradecanoyl-1-acylglycerol-3-phosphate O-acyltransferase | 1-isotetradecanoyl-sn-glycerol 3-phosphate (12-methyl-tridecanoyl, iso-C14) + fa1coa,Iso-C14:0 CoA Isotetradecanoyl-CoA => CoA + H+ + 1,2-diisotetradecanoyl-sn-glycerol 3-phosphate (12-methyl-tridecanoyl, iso-C14) | cytoplasm | 2.3.1.51 | 575595.3.peg.505 | -
isotetradecanoyl-phosphatidate cytidylyltransferase | CTP + H+ + 1,2-diisotetradecanoyl-sn-glycerol 3-phosphate (12-methyl-tridecanoyl, iso-C14) => CDP-1,2-diisotetradecanoylglycerol (12-methyl-tridecanoyl, iso-C14) + Diphosphate | cytoplasm | 2.7.7.41 | 575595.3.peg.498 | -
isotetradecanoyl-CDPdiacylglycerolsn-glycerol-3-phosphate 3-phosphatidyltransferase | CDP-1,2-diisotetradecanoylglycerol (12-methyl-tridecanoyl, iso-C14) + Glycerol 3-phosphate => CMP + H+ + Phosphatidylglycerophosphate (12-methyltridecanoyl, iso-C14) | cytoplasm | 2.7.8.5 | 575595.3.peg.98 | -
isopentadecanoyl-glycerol-3-phosphate O-acyltransferase | Glycerol 3-phosphate + H+ + fa3coa,Iso-C15:0 CoA Isopentadecanoyl-CoA => 1-isopentadecanoyl-sn-glycerol 3-phosphate (13-methyl-tetradecanoyl, iso-C15) + CoA | cytoplasm | 2.3.1.15 | 575595.3.peg.368 and 575595.3.peg.538 | -
isopentadecanoyl-1-acylglycerol-3-phosphate O-acyltransferase | 1-isopentadecanoyl-sn-glycerol 3-phosphate (13-methyl-tetradecanoyl, iso-C15) + fa3coa,Iso-C15:0 CoA Isopentadecanoyl-CoA => CoA + H+ + 1,2-diisopentadecanoyl-sn-glycerol 3-phosphate (13-methyl-tetradecanoyl, iso-C15) | cytoplasm | 2.3.1.51 | 575595.3.peg.505 | -
isopentadecanoyl-phosphatidate cytidylyltransferase | CTP + H+ + 1,2-diisopentadecanoyl-sn-glycerol 3-phosphate (13-methyl-tetradecanoyl, iso-C15) => CDP-1,2-diisopentadecanoylglycerol (13-methyl-tetradecanoyl, iso-C15) + Diphosphate | cytoplasm | 2.7.7.41 | 575595.3.peg.498 | -
isopentadecanoyl-CDPdiacylglycerolsn-glycerol-3-phosphate 3-phosphatidyltransferase | CDP-1,2-diisopentadecanoylglycerol (13-methyl-tetradecanoyl, iso-C15) + Glycerol 3-phosphate => CMP + H+ + Phosphatidylglycerophosphate (13-methyltetradecanoyl, iso-C15) | cytoplasm | 2.7.8.5 | 575595.3.peg.98 | -
isohexadecanoyl-glycerol-3-phosphate O-acyltransferase | Glycerol 3-phosphate + H+ + fa6coa,Iso-C16:0 CoA Isohexadecanoyl-CoA => 1-isohexadecanoyl-sn-glycerol 3-phosphate (14-methyl-pentadecanoyl, iso-C16) + CoA | cytoplasm | 2.3.1.15 | 575595.3.peg.368 and 575595.3.peg.538 | -
isohexadecanoyl-1-acylglycerol-3-phosphate O-acyltransferase | 1-isohexadecanoyl-sn-glycerol 3-phosphate (14-methyl-pentadecanoyl, iso-C16) + fa6coa,Iso-C16:0 CoA Isohexadecanoyl-CoA => CoA + H+ + 1,2-diisohexadecanoyl-sn-glycerol 3-phosphate (14-methyl-pentadecanoyl, iso-C16) | cytoplasm | 2.3.1.51 | 575595.3.peg.505 | -
isohexadecanoyl-phosphatidate cytidylyltransferase | CTP + H+ + 1,2-diisohexadecanoyl-sn-glycerol 3-phosphate (14-methyl-pentadecanoyl, iso-C16) => CDP-1,2-diisohexadecanoylglycerol (14-methyl-pentadecanoyl, iso-C16) + Diphosphate | cytoplasm | 2.7.7.41 | 575595.3.peg.498 | -
isohexadecanoyl-CDPdiacylglycerolsn-glycerol-3-phosphate 3-phosphatidyltransferase | CDP-1,2-diisohexadecanoylglycerol (14-methyl-pentadecanoyl, iso-C16) + Glycerol 3-phosphate => CMP + H+ + Phosphatidylglycerophosphate (14-methylpentadecanoyl, iso-C16) | cytoplasm | 2.7.8.5 | 575595.3.peg.98 | -
isoheptadecanoyl-glycerol-3-phosphate O-acyltransferase | Glycerol 3-phosphate + fa11coa, Iso-C17:0 CoA Isoheptadecanoyl-CoA => 1-isoheptadecanoyl-sn-glycerol 3-phosphate (15-methyl-hexadecanoyl, iso-C17) + CoA | cytoplasm | 2.3.1.15 | 575595.3.peg.368 and 575595.3.peg.538 | -
isoheptadecanoyl-1-acylglycerol-3-phosphate O-acyltransferase | 1-isoheptadecanoyl-sn-glycerol 3-phosphate (15-methyl-hexadecanoyl, iso-C17) + fa11coa, Iso-C17:0 CoA Isoheptadecanoyl-CoA => CoA + 1,2-diisoheptadecanoyl-sn-glycerol 3-phosphate (15-methyl-hexadecanoyl, iso-C17) | cytoplasm | 2.3.1.51 | 575595.3.peg.505 | -
isoheptadecanoyl-phosphatidate cytidylyltransferase | CTP + H+ + 1,2-diisoheptadecanoyl-sn-glycerol 3-phosphate (15-methyl-hexadecanoyl, iso-C17) => CDP-1,2-diisoheptadecanoylglycerol (15-methyl-hexadecanoyl, iso-C17) + Diphosphate | cytoplasm | 2.7.7.41 | 575595.3.peg.498 | -
isoheptadecanoyl-CDPdiacylglycerolsn-glycerol-3-phosphate 3-phosphatidyltransferase | CDP-1,2-diisoheptadecanoylglycerol (15-methyl-hexadecanoyl, iso-C17) + Glycerol 3-phosphate => CMP + H+ + Phosphatidylglycerophosphate (15-methyl-hexadecanoyl, iso-C17) | cytoplasm | 2.7.8.5 | 575595.3.peg.98 | -
glycerol-3-phosphate cytidylyltransferase | CTP + Glycerol 3-phosphate + H+ => CDPglycerol + Diphosphate | cytoplasm | 2.7.7.39 | 575595.3.peg.2038 | -
Glycerol-3-Phosphate Dehydrogenase (NAD) | Glycerol 3-phosphate + NAD+ <=> Dihydroxyacetone phosphate + H+ + NADH | cytoplasm | 1.1.1.94 | 575595.3.peg.111 | -
glycerol-3-phosphate dehydrogenase (NADP) | Glycerol 3-phosphate + NADP+ => Dihydroxyacetone phosphate + H+ + NADPH | cytoplasm | 1.1.1.94 | 575595.3.peg.111 | -
Glycerophosphodiester Phosphodiesterase (Glycerophosphocholine) | sn-Glycero-3-phosphocholine + H2O => Choline + Glycerol 3-phosphate + H+ | cytoplasm | 3.1.4.2, 3.1.4.46 | 575595.3.peg.1812 or 575595.3.peg.1825 or 575595.3.peg.2052 | -
Glycerophosphodiester phosphodiesterase (Glycerophosphoethanolamine) | sn-Glycero-3-phosphoethanolamine + H2O => Ethanolamine + Glycerol 3-phosphate + H+ | cytoplasm | 3.1.4.46 | 575595.3.peg.1812 or 575595.3.peg.1825 or 575595.3.peg.2052 | -
Glycerophosphodiester phosphodiesterase (Glycerophosphoglycerol) | Glycerophosphoglycerol + H2O => Glycerol 3-phosphate + Glycerol + H+ | cytoplasm | 3.1.4.46 | 575595.3.peg.1812 or 575595.3.peg.1825 or 575595.3.peg.2052 | -

Genes: 575595.3.peg.505, 575595.3.1048.peg, 575595.3.168.peg, 575595.3.2049.peg, 575595.3.peg.1841, 575595.3.peg.203, 575595.3.peg.498, 575595.3.peg.368, 575595.3.peg.538, 575595.3.peg.2038, 575595.3.peg.111, 575595.3.peg.1152, 575595.3.peg.1812, 575595.3.peg.1825, 575595.3.peg.2052, 575595.3.peg.98